One subsystem of Tepidimicrobiaceae_MAG_07_testmultiplegenomes (TheMEMOLab/SalmonMicrobialGenomeAtlas_SMGA), a genome-scale metabolic model of an organism or community that the file does not name: 4 reactions and 4 genes.

1. GTP diphosphokinase, EC 2.7.6.5
   ATP + GTP -> AMP + Guanosine 3-diphosphate 5-triphosphate + H+  (cytosol)
   Genes: Tepidimicrobiaceae_MAG_07__testmultiplegenomes.RAST.CDS.2896 or Tepidimicrobiaceae_MAG_07__testmultiplegenomes.RAST.CDS.4199

2. 5-Nucleotidase (dTMP), EC 3.1.3.35, 3.1.3.5, 3.1.3.89
   H2O + NMN -> phosphate + N-Ribosylnicotinamide  (cytosol)
   Genes: Tepidimicrobiaceae_MAG_07__testmultiplegenomes.RAST.CDS.3864

3. Riboflavin Kinase, EC 2.7.1.26
   ATP + Riboflavin -> ADP + FMN + H+  (cytosol)
   Genes: Tepidimicrobiaceae_MAG_07__testmultiplegenomes.RAST.CDS.3358

4. FMN Adenylyltransferase, EC 2.7.7.2
   ATP + FMN + H+ -> FAD + Diphosphate  (cytosol)
   Genes: Tepidimicrobiaceae_MAG_07__testmultiplegenomes.RAST.CDS.3358

Genes: Tepidimicrobiaceae_MAG_07__testmultiplegenomes.RAST.CDS.3358, Tepidimicrobiaceae_MAG_07__testmultiplegenomes.RAST.CDS.2896, Tepidimicrobiaceae_MAG_07__testmultiplegenomes.RAST.CDS.4199, Tepidimicrobiaceae_MAG_07__testmultiplegenomes.RAST.CDS.3864

Subsystem: Vitamin B2 metabolism